Exchange and demand reactions in Toxoplasma gondii ME49
Subsystem of model_Tgondii (BioSystemsUM/merlinv4_paper), a genome-scale metabolic model of Toxoplasma gondii ME49. It holds 91 reactions.

Boundary reactions, extracellular space, both ways: 4-Amino-5-hydroxymethyl-2-methylpyrimidine; Sodium; Phosphate; L-pipecolic acid; piperidine-2-carboxylic acid; Riboflavin; Lipoate; Arachidonic acid; ATP; Chsterol c; O2; Co2+; 5-Formyltetrahydrofolate; H2O; CO2; Ammonium; Calcium; Magnesium; Fe2+; Dihydropteroate; Potassium; Methylglyoxal; Copper; Chloride; L-Phenylalanine; ADP; Hemoglobin; D-Glucose; Lignoceric acid or tetracosanoicacid C24:0; 4-Aminobenzoate.

Boundary reactions, extracellular space, leaves the system: AMP; Thymidine; N-Acetyl-D-glucosamine; Dihydroxyacetone; L-Serine; L-Lysine; Guanosine; Guanine; Tetradecanoate (n-C14:0); Acetate; Cu+; (R)-Pantothenate; Folate; L-Proline; Bicarbonate; L-Threonine; D-Lactate; 4-Hydroxy-benzyl alcohol; D-Fructose; L-Histidine; L-Glutamate; L-Tryptophan; L-Aspartate; Octadecanoate (n-C18:0); L-Leucine; Thymine; Formate; Cytosine; Nickel; Ornithine; L-Glutamine; L-Tyrosine; Uracil; L-Valine; L-Lactate; Reduced glutathione; Pyruvate; L-Isoleucine; L-Asparagine.

Boundary reactions, extracellular space, closed by default: Thiamin; Spermidine; L-Methionine; Putrescine; Inosine; Linoleic acid (all cis C18:2) n-6; Hypoxanthine; Choline; Oxidized glutathione; D-Mannose; Uridine; Adenine; L-Cysteine; Hexadecanoate (n-C16:0); 4-Pyridoxate; Glycine; Nicotinamide; L-Alanine; L-Arginine; Glycerol; Nicotinate; Octadecenoate (n-C18:1); Adenosine.